One subsystem of blankName (saracardoso/Metabolic_Models), a genome-scale metabolic model of Homo sapiens: 572 reactions and 55 genes (part 4 of 4).

- AM1c9 (cyclosporine) [endoplasmic reticulum] -> AM1c9 (cyclosporine) [cytosol]. AM1C9CSitr, no gene assigned. Closed in the default model.
- ATP [cytosol] + H2O [cytosol] + AM1c9 (cyclosporine) [cytosol] -> ADP [cytosol] + H+ [cytosol] + Pi [cytosol] + AM1c9 (cyclosporine) [extracellular]. efflux of AM1c9-cyclosporine into bile, no gene assigned. PMID 8361996, 8595701, 3276417, 1788988. Closed in the default model.
- AM1c9 (cyclosporine) [cytosol] -> AM1c9 (cyclosporine) [extracellular]. efflux of AM1c9-cyclosporine into hepatic vein, no gene assigned. PMID 8361996, 8595701, 3276417, 1788988. Closed in the default model.
- H+ + NADPH + O2 + cyclosporine -> H2O + NADP+ + AM1c (cyclosporine) in the endoplasmic reticulum. oxidation of cyclosporine to AM1c in hepatocytes, no gene assigned. PMID 8361996, 2568911, 10503812. Closed in the default model.
- UDP-glucuronate + AM1c (cyclosporine) -> H+ + UDP + AM1c-glucuronide (cyclosporine) in the endoplasmic reticulum. glucuronidation of AM1c in hepatocytes, no gene assigned. PMID 8361996. Closed in the default model.
- AM1c (cyclosporine) [endoplasmic reticulum] -> AM1c (cyclosporine) [cytosol]. AM1CCSitr, no gene assigned. Closed in the default model.
- ATP [cytosol] + H2O [cytosol] + AM1c (cyclosporine) [cytosol] -> ADP [cytosol] + H+ [cytosol] + Pi [cytosol] + AM1c (cyclosporine) [extracellular]. efflux of AM1c-cyclosporine into bile, no gene assigned. PMID 8361996, 8595701, 3276417, 1788988. Closed in the default model.
- AM1c (cyclosporine) [cytosol] -> AM1c (cyclosporine) [extracellular]. efflux of AM1c-cyclosporine into hepatic vein, no gene assigned. PMID 8361996, 8595701, 3276417, 1788988. Closed in the default model.
- H+ + NADPH + O2 + cyclosporine -> H2O + NADP+ + AM1 (cyclosporine) in the endoplasmic reticulum. oxidation of cyclosporine to AM1 in hepatocytes (EC 1.14.13.-, 1.14.14.1), encoded by CYP3A5 or CYP3A4. PMID 8361996, 2568911, 10503812. Closed in the default model.
- AM1 (cyclosporine) [endoplasmic reticulum] -> AM1 (cyclosporine) [cytosol]. AM1CSAitr, no gene assigned. Closed in the default model.
- AM1 (cyclosporine) [cytosol] -> AM1 (cyclosporine) [extracellular]. efflux of AM1 (cyclosporine) into portal blood, no gene assigned. PMID 8849485, 1389941, 8361996, 8595701. Closed in the default model.
- ATP [cytosol] + H2O [cytosol] + AM1 (cyclosporine) [cytosol] -> ADP [cytosol] + H+ [cytosol] + Pi [cytosol] + AM1 (cyclosporine) [extracellular]. efflux of AM1-cyclosporine into bile, no gene assigned. PMID 8361996, 8595701, 3276417, 1788988. Closed in the default model.
- H+ + SAH + AM9 (cyclosporine) -> SAM + AM4N9 (cyclosporine) in the cytosol. demethylation of AM9 to AM4N9 in hepatocytes, no gene assigned. PMID 8361996, 2568911, 10503812. Closed in the default model.
- AM4N9 (cyclosporine) [cytosol] -> AM4N9 (cyclosporine) [extracellular]. efflux of AM4N9-cyclosporine into hepatic vein, no gene assigned. PMID 8361996, 8595701, 3276417, 1788988. Closed in the default model.
- ATP [cytosol] + H2O [cytosol] + AM4N9 (cyclosporine) [cytosol] -> ADP [cytosol] + H+ [cytosol] + Pi [cytosol] + AM4N9 (cyclosporine) [extracellular]. efflux of AM4N9-cyclosporine into bile, no gene assigned. PMID 8361996, 8595701, 3276417, 1788988. Closed in the default model.
- H+ + NADPH + O2 + AM4N (cyclosporine) -> H2O + NADP+ + AM4N9 (cyclosporine) in the endoplasmic reticulum. oxidation of AM4N to AM4N9 in hepatocytes, no gene assigned. PMID 8361996, 2568911, 10503812. Closed in the default model.
- AM4N9 (cyclosporine) [endoplasmic reticulum] -> AM4N9 (cyclosporine) [cytosol]. AM4N9CSitr, no gene assigned. Closed in the default model.
- H+ + SAH + cyclosporine -> SAM + AM4N (cyclosporine) in the cytosol. demethylation of cyclosporine to AM4N in hepatocytes, no gene assigned. PMID 8361996, 2568911, 10503812. Closed in the default model.
- ATP [cytosol] + H2O [cytosol] + AM4N (cyclosporine) [cytosol] -> ADP [cytosol] + H+ [cytosol] + Pi [cytosol] + AM4N (cyclosporine) [extracellular]. efflux of AM4N-cyclosporine into bile, no gene assigned. PMID 8361996, 8595701, 3276417, 1788988. Closed in the default model.
- AM4N (cyclosporine) [cytosol] -> AM4N (cyclosporine) [extracellular]. efflux of AM4N (cyclosporine) into portal blood, no gene assigned. PMID 8849485, 1389941, 8361996, 8595701. Closed in the default model.
- AM4N (cyclosporine) [cytosol] -> AM4N (cyclosporine) [endoplasmic reticulum]. AM4NCSitr, no gene assigned. Closed in the default model.
- H+ + NADPH + O2 + cyclosporine -> H2O + NADP+ + AM9 (cyclosporine) in the endoplasmic reticulum. oxidation of cyclosporine to AM9 in hepatocytes (EC 1.14.13.-, 1.14.14.1), encoded by CYP3A5 or CYP3A4. PMID 8361996, 2568911, 10503812. Closed in the default model.
- AM9 (cyclosporine) [endoplasmic reticulum] -> AM9 (cyclosporine) [cytosol]. AM9CSAitr, no gene assigned. Closed in the default model.
- ATP [cytosol] + H2O [cytosol] + AM9 (cyclosporine) [cytosol] -> ADP [cytosol] + H+ [cytosol] + Pi [cytosol] + AM9 (cyclosporine) [extracellular]. efflux of AM9-cyclosporine into bile, no gene assigned. PMID 8361996, 8595701, 3276417, 1788988. Closed in the default model.
- AM9 (cyclosporine) [cytosol] -> AM9 (cyclosporine) [extracellular]. efflux of AM9 (cyclosporine) into portal blood, no gene assigned. PMID 8849485, 1389941, 8361996, 8595701. Closed in the default model.
- ATP [cytosol] + H2O [cytosol] + carboxy-gliclazide [cytosol] -> ADP [cytosol] + H+ [cytosol] + Pi [cytosol] + carboxy-gliclazide [extracellular]. excretion of carboxy-gliclazide into bile, no gene assigned. PMID 1794262. Closed in the default model.
- O2 + Methyl-hydroxy-gliclazide -> H+ + H2O + carboxy-gliclazide in the endoplasmic reticulum. oxidation of methyl-hydroxy-gliclazide to carboxy-gliclazide in hepatocytes, no gene assigned. PMID 18204476, 1794262, 17517049, 8825191, 3984386. Closed in the default model.
- carboxy-gliclazide [endoplasmic reticulum] -> carboxy-gliclazide [cytosol]. CRGLZitr, no gene assigned. Closed in the default model.
- carboxy-gliclazide [cytosol] -> carboxy-gliclazide [extracellular]. excretion of carboxy-gliclazide into hepatic vein, no gene assigned. PMID 8825191. Closed in the default model.
- H+ + NADPH + O2 + cerivastatin-M1 -> H2O + NADP+ + cerivastatin-M24 in the endoplasmic reticulum. hydroxylation of cerivastatin-M1 to M24 in hepatocytes (EC 1.14.14.1, 1.14.13.-), encoded by CYP2C8 or CYP3A4. PMID 10976657, 12433802, 9172950, 10976657, 20739906, 9804052, 11129127. Closed in the default model.
- cerivastatin-M24 [endoplasmic reticulum] -> cerivastatin-M24 [cytosol]. CRVSM24itr, no gene assigned. Closed in the default model.
- ATP [cytosol] + H2O [cytosol] + cerivastatin-M24 [cytosol] -> ADP [cytosol] + H+ [cytosol] + Pi [cytosol] + cerivastatin-M24 [extracellular]. efflux of cerivastatin-M24 into bile, encoded by ABCG2. Closed in the default model.
- cerivastatin-M24 [cytosol] -> cerivastatin-M24 [extracellular]. exit of cerivastatin-M24 into hepatic vein, no gene assigned. PMID 10976657. Closed in the default model.
- cerivastatin-M1 [cytosol] -> cerivastatin-M1 [extracellular]. exit of cerivastatin-M1 into hepatic vein, no gene assigned. PMID 10976657. Closed in the default model.
- 2 H+ + NADPH + O2 + SAH + cerivastatin-M23 -> H2O2 + NADP+ + SAM + cerivastatin-M24 in the endoplasmic reticulum. demethylation of cerivastatin-M23 to M24 in hepatocytes (EC 1.14.14.1, 1.14.13.-), encoded by CYP2C8 or CYP3A4. PMID 10976657, 12433802, 9172950, 10976657, 20739906, 9804052, 11129127. Closed in the default model.
- ATP [cytosol] + H2O [cytosol] + cerivastatin [extracellular] -> ADP [cytosol] + H+ [cytosol] + Pi [cytosol] + cerivastatin [cytosol]. cerivastatin uptake by hepatocytes by active transport, no gene assigned. PMID 10976657. Closed in the default model.
- ATP [cytosol] + H2O [cytosol] + cerivastatin [cytosol] -> ADP [cytosol] + H+ [cytosol] + Pi [cytosol] + cerivastatin [extracellular]. efflux of cerivastatin by P-gp or BCRP from the enterocytes into lumen (EC 3.6.3.44), encoded by ABCB1 or ABCG2. PMID 20103563. Closed in the default model.
- cerivastatin [extracellular] -> cerivastatin [cytosol]. cerivastatin uptake by enterocytes, no gene assigned. PMID 10976657. Closed in the default model.
- cerivastatin [cytosol] -> cerivastatin [endoplasmic reticulum]. CRVSitr, no gene assigned. Closed in the default model.
- 2 H+ + NADPH + O2 + SAH + cerivastatin -> H2O2 + NADP+ + SAM + cerivastatin-M1 in the endoplasmic reticulum. demethylation of cerivastatin to M1 in hepatocytes (EC 1.14.14.1, 1.14.13.-), encoded by CYP2C8 or CYP3A4. PMID 12433802, 9172950, 10976657, 20739906, 9804052, 11129127. Closed in the default model.
- UDP-glucuronate + cerivastatin-M1 -> H+ + UDP + cerivastatin-M1-glucuronide in the endoplasmic reticulum. glucuronidation of cerivastatin-M1 (EC 2.4.1.17), encoded by UGT1A1 or UGT1A3. PMID 9172950, 11950779, 15801541.
- H2O + cerivastatin-M1-glucuronide -> glucuronate + cerivastatin-M1 in the endoplasmic reticulum. beta-glucuronidase of cerivastatin-M1-glucuronide to M1 form (EC 3.2.1.31), encoded by GUSB. PMID 9172950, 11950779, 15801541.
- SAM + cerivastatin-M1-glucuronide -> glucuronate + H+ + SAH + cerivastatin-M22 in the endoplasmic reticulum. spontaneous conversion of glucuronide to cerivastatin-M22 in hepatocytes, no gene assigned. PMID 9172950, 11950779, 15801541. Closed in the default model.
- cerivastatin-M22 [endoplasmic reticulum] -> cerivastatin-M22 [cytosol]. CRVSM22itr, no gene assigned. Closed in the default model.
- H+ + H2O + SAH + cerivastatin-M22 -> SAM + cerivastatin-M1 in the cytosol. de-lactonization of cerivastatin-M22 to cerivastatin-M1 in hepatocytes, no gene assigned. PMID 9172950, 11950779, 15801541. Closed in the default model.
- ATP [cytosol] + H2O [cytosol] + cerivastatin-M1 [cytosol] -> ADP [cytosol] + H+ [cytosol] + Pi [cytosol] + cerivastatin-M1 [extracellular]. efflux of cerivastatin-M1 into bile, encoded by ABCG2. Closed in the default model.
- H+ + NADPH + O2 + cerivastatin -> H2O + NADP+ + cerivastatin-M23 in the endoplasmic reticulum. hydroxylation of cerivastatin to M23 in hepatocytes (EC 1.14.14.1), encoded by CYP2C8. PMID 12433802, 9172950, 10976657, 20739906, 9804052, 11129127. Closed in the default model.
- UDP-glucuronate + cerivastatin-M23 -> H+ + UDP + cerivastatin-M23-glucuronide in the endoplasmic reticulum. glucuronidation of cerivastatin-M23 (EC 2.4.1.17), encoded by UGT1A1 or UGT1A3. PMID 9172950, 11950779, 15801541.
- H2O + cerivastatin-M23-glucuronide -> glucuronate + cerivastatin-M23 in the endoplasmic reticulum. beta-glucuronidase of cerivastatin-M23-glucuronide to M23 form (EC 3.2.1.31), encoded by GUSB. PMID 9172950, 11950779, 15801541.
- SAM + cerivastatin-M23-glucuronide -> glucuronate + H+ + SAH + cerivastatin-M31 in the endoplasmic reticulum. spontaneous conversion of glucuronide to cerivastatin-M31 in hepatocytes, no gene assigned. PMID 9172950, 11950779, 15801541. Closed in the default model.
- HCO3- [cytosol] + cerivastatin [extracellular] -> HCO3- [extracellular] + cerivastatin [cytosol]. cerivastatin uptake by hepatocytes, encoded by SLCO1B1. Closed in the default model.
- cyclosporine [extracellular] <-> cyclosporine [cytosol]. uptake of cyclosporine by the enterocytes, no gene assigned. PMID 1540489.
- ATP [cytosol] + H2O [cytosol] + cyclosporine [cytosol] -> ADP [cytosol] + H+ [cytosol] + Pi [cytosol] + cyclosporine [extracellular]. efflux of cyclosporine by P-gp from the enterocytes into lumen (EC 3.6.3.44), encoded by ABCB1. PMID 20103563.
- cyclosporine [cytosol] -> cyclosporine [endoplasmic reticulum]. CSAitr, no gene assigned. Closed in the default model.
- CoA + H2O + NAD+ + fluvastatin -> acetyl-CoA + H+ + H2O2 + NADH + deoxy-fluvastatin-dinor in the peroxisome. formation of deoxy-fluvastatin-dinor (EC 1.3.3.6, 4.2.1.17, 1.1.1.35, 2.3.1.16), encoded by ACAA1 or EHHADH or HSD17B4 or ACOX1. PMID 9804052, 8104114. Closed in the default model.
- 4 H+ + NADPH + O2 + 3 SAH + fluvastatin -> H2O2 + NADP+ + 3 SAM + N-desisopropyl-fluvastatin in the endoplasmic reticulum. oxidation of fluvastatin to N-desisopropyl-fluvastatin in hepatocytes (EC 1.14.13.-), encoded by CYP2C9. PMID 10064574, 11368292, 8104114, 9804052. Closed in the default model.
- ATP [cytosol] + H2O [cytosol] + dehydro-gliclazide [cytosol] -> ADP [cytosol] + H+ [cytosol] + Pi [cytosol] + dehydro-gliclazide [extracellular]. excretion of dehydro-gliclazide into bile, no gene assigned. PMID 1794262. Closed in the default model.
- NADP+ + Gliclazide -> H+ + NADPH + dehydro-gliclazide in the cytosol. dehydrogenation of gliclazide to dehydro-gliclazide in hepatocytes, no gene assigned. PMID 8825191. Closed in the default model.
- dehydro-gliclazide [cytosol] -> dehydro-gliclazide [extracellular]. excretion of dehydro-gliclazide into hepatic vein, no gene assigned. PMID 8825191. Closed in the default model.
- 3 H+ + O2 + 3 SAH + Tacrolimus -> 3 SAM + 31-O-Desmethyl,19-Hydroxy,37, 39-Epoxy-tacrolimus in the endoplasmic reticulum. formation of epoxy derivative of tacrolimus in hepatocytes, no gene assigned. PMID 12190331, 7536652, 17965516, 16501005. Closed in the default model.
- UDP-glucuronate + fluvastatin -> H+ + UDP + fluvstatin-glucuronide in the endoplasmic reticulum. glucuronidation of fluvastatin, no gene assigned. PMID 15801541, 11950779, 8104114. Closed in the default model.
- fluvstatin-glucuronide -> glucuronate + trans-lactone-fluvastatin in the endoplasmic reticulum. spontaneous conversion of glucuronide to trans-lactone-fluvastatin in hepatocytes, no gene assigned. PMID 15801541, 11950779, 8104114. Closed in the default model.
- H2O + trans-lactone-fluvastatin -> fluvastatin in the endoplasmic reticulum. hydrolysis of lactone to fluvastatin in hepatocytes, no gene assigned. PMID 15801541, 11950779, 8104114. Closed in the default model.
- trans-lactone-fluvastatin [endoplasmic reticulum] -> trans-lactone-fluvastatin [cytosol]. TLACFVSitr, no gene assigned. Closed in the default model.
- trans-lactone-fluvastatin [cytosol] -> trans-lactone-fluvastatin [extracellular]. exit of trans-lactone-fluvastatin into hepatic vein for excretion in urine, no gene assigned. PMID 8104114, 11368292. Closed in the default model.
- ATP [cytosol] + H2O [cytosol] + fluvastatin [cytosol] -> ADP [cytosol] + H+ [cytosol] + Pi [cytosol] + fluvastatin [extracellular]. efflux of fluvastatin into bile for excretion into faeces, no gene assigned. Closed in the default model.
- HCO3- [cytosol] + fluvastatin [extracellular] -> HCO3- [extracellular] + fluvastatin [cytosol]. uptake of fluvastatin by enterocytes, encoded by SLCO2B1. Closed in the default model.
- fluvastatin [cytosol] -> fluvastatin [extracellular]. efflux of fluvastatin from enterocytes into portal blood, no gene assigned. PMID 11368292. Closed in the default model.
- fluvastatin -> threo-isomer of fluvastain in the cytosol. threo isomer formation of fluvastatin, no gene assigned. PMID 8104114. Closed in the default model.
- threo-isomer of fluvastain [cytosol] -> threo-isomer of fluvastain [extracellular]. exit of threo-isomer of fluvastain into hepatic vein for excretion in urine, no gene assigned. PMID 8104114, 11368292. Closed in the default model.
- fluvastatin [cytosol] -> fluvastatin [peroxisome]. FVSitx, no gene assigned. Closed in the default model.
- ATP + CoA + fluvastatin -> AMP + PPi + fluvastatin-CoA form in the cytosol. FVSCOAhc, no gene assigned. Closed in the default model.
- fluvastatin-CoA form [cytosol] -> fluvastatin-CoA form [peroxisome]. FVSCOAitx, no gene assigned. Closed in the default model.
- 4 CoA + 2 H2O + 4 NAD+ + NADPH + 2 O2 + fluvastatin-CoA form -> 4 acetyl-CoA + 3 H+ + 2 H2O2 + 4 NADH + NADP+ + des-isoproylpropionic-acid-fluvastatin-CoA in the peroxisome. beta oxidation (4 cycles) & CYP oxidation of fluvastatin-CoA to des-isoproylpropionic-acid-fluvastatin-CoA in hepatocytes (EC 1.3.3.6, 4.2.1.17, 1.1.1.35, 2.3.1.16, 1.14.13.-), encoded by ACAA1 or EHHADH or HSD17B4 or CYP2C9 or ACOX1. PMID 9804052, 8104114. Closed in the default model.
- des-isoproylpropionic-acid-fluvastatin-CoA [peroxisome] -> des-isoproylpropionic-acid-fluvastatin-CoA [cytosol]. PROFVSCOAitx, no gene assigned. Closed in the default model.
- H2O + 2 SAM + des-isoproylpropionic-acid-fluvastatin-CoA -> CoA + 2 H+ + 2 SAH + des-isoproylpropionic-acid-fluvastatin in the cytosol. thioesterase/ hydrolase for release of des-isoproylpropionic-acid-fluvastatin in hepatocytes, no gene assigned. PMID 9804052, 8104114. Closed in the default model.
- des-isoproylpropionic-acid-fluvastatin [cytosol] -> des-isoproylpropionic-acid-fluvastatin [extracellular]. exit of des-isoproylpropionic-acid-fluvastatin into hepatic vein, no gene assigned. PMID 8104114, 11368292. Closed in the default model.
- fluvastatin [cytosol] -> fluvastatin [endoplasmic reticulum]. FVSitr, no gene assigned. Closed in the default model.
- ATP [cytosol] + H2O [cytosol] + Gliclazide [cytosol] -> ADP [cytosol] + H+ [cytosol] + Pi [cytosol] + Gliclazide [extracellular]. excretion of gliclazide into bile, no gene assigned. PMID 1794262. Closed in the default model.
- Gliclazide [extracellular] -> Gliclazide [cytosol]. uptake of gliclazide into enterocytes, no gene assigned. PMID 18844675, 1794262. Closed in the default model.
- Gliclazide [cytosol] -> Gliclazide [endoplasmic reticulum]. GLZitr, no gene assigned. Closed in the default model.
- H+ + NADPH + O2 + Gliclazide -> H2O + NADP+ + Methyl-hydroxy-gliclazide in the endoplasmic reticulum. oxidation of gliclazide to methyl-hydroxy-gliclazide in hepatocytes (EC 1.14.13.-, 1.14.14.1), encoded by CYP2C18 or CYP2C9 or CYP2C19. PMID 18204476, 1794262, 17517049, 8825191, 3984386. Closed in the default model.
- Methyl-hydroxy-gliclazide [endoplasmic reticulum] -> Methyl-hydroxy-gliclazide [cytosol]. MHGLZitr, no gene assigned. Closed in the default model.
- ATP [cytosol] + H2O [cytosol] + Methyl-hydroxy-gliclazide [cytosol] -> ADP [cytosol] + H+ [cytosol] + Pi [cytosol] + Methyl-hydroxy-gliclazide [extracellular]. excretion of Methyl-hydroxy-gliclazide into bile, no gene assigned. PMID 1794262. Closed in the default model.
- Methyl-hydroxy-gliclazide [cytosol] -> Methyl-hydroxy-gliclazide [extracellular]. excretion of Methyl-hydroxy-gliclazide into hepatic vein, no gene assigned. PMID 8825191. Closed in the default model.
- O2 + Losartan -> H+ + H2O + Losartan-E3174/ losartan-M6 in the endoplasmic reticulum. oxidation of losartan to active metabolite EXP3174 (M6) in hepatocytes (EC 1.14.13.-), encoded by CYP2C9 or CYP3A4. PMID 16029066, 7736913, 1352222, 8529329, 7736926, 11408373. Closed in the default model.
- UDP-glucuronate + Losartan-E3174/ losartan-M6 -> UDP + Losartan-M4 (glucuronide derivative) in the endoplasmic reticulum. glucuronidation of losartan-M6 to losartan-M4 in hepatocytes, no gene assigned. PMID 16029066, 1352222, 18378273. Closed in the default model.
- Losartan-E3174/ losartan-M6 [endoplasmic reticulum] -> Losartan-E3174/ losartan-M6 [cytosol]. LST4EXPitr, no gene assigned. Closed in the default model.
- chloride [cytosol] + Losartan-E3174/ losartan-M6 [extracellular] -> chloride [extracellular] + Losartan-E3174/ losartan-M6 [cytosol]. uptake of Losartan-E3174 into hepatocytes, no gene assigned. PMID 12024214. Closed in the default model.
- chloride [cytosol] + Losartan [extracellular] <-> chloride [extracellular] + Losartan [cytosol]. uptake of losartan via antiport into enterocytes, no gene assigned. PMID 12024214.
- chloride [extracellular] + Torasemide-M1 [cytosol] -> chloride [cytosol] + Torasemide-M1 [extracellular]. efflux of Torasemide-M1 into hepatic vein, no gene assigned. PMID 9474471. Closed in the default model.
- chloride [cytosol] + Losartan-N2-glucuronide / Losartan-M7 [extracellular] -> chloride [extracellular] + Losartan-N2-glucuronide / Losartan-M7 [cytosol]. uptake of Losartan-N2-glucuronide / Losartan-M7 into hepatocytes, no gene assigned. PMID 12024214. Closed in the default model.
- chloride [extracellular] + Torasemide-M3 [cytosol] -> chloride [cytosol] + Torasemide-M3 [extracellular]. efflux of Torasemide-M3 into hepatic vein, no gene assigned. PMID 9474471. Closed in the default model.
- chloride [extracellular] + Torasemide-M5 [cytosol] -> chloride [cytosol] + Torasemide-M5 [extracellular]. efflux of Torasemide-M5 into hepatic vein, no gene assigned. PMID 9474471. Closed in the default model.
- chloride [extracellular] + Torasemide [cytosol] -> chloride [cytosol] + Torasemide [extracellular]. efflux of Torasemide into hepatic vein, no gene assigned. PMID 9474471. Closed in the default model.
- HCO3- [cytosol] + Torasemide [extracellular] -> HCO3- [extracellular] + Torasemide [cytosol]. uptake of torasemide into enterocytes via antiport, no gene assigned. Closed in the default model.
- Torasemide [cytosol] -> Torasemide [endoplasmic reticulum]. TMDitr, no gene assigned. Closed in the default model.
- H+ + NADPH + O2 + Torasemide -> H2O + NADP+ + Torasemide-M1 in the endoplasmic reticulum. tolyl methylhydroxylation of torasemide in hepatocytes (EC 1.14.13.-), encoded by CYP2C9. PMID 7891318, 9474471, 15592327, 16969365, 19442083. Closed in the default model.
- O2 + Torasemide-M1 -> H+ + H2O + Torasemide-M5 in the endoplasmic reticulum. oxidation of torasemide-M1 to M5 in hepatocytes (EC 1.14.13.-), encoded by CYP2C9. PMID 7891318, 9474471, 15592327, 16969365, 19442083. Closed in the default model.
- Torasemide-M1 [endoplasmic reticulum] -> Torasemide-M1 [cytosol]. TMDM1itr, no gene assigned. Closed in the default model.
- H+ + NADPH + O2 + Torasemide -> H2O + NADP+ + Torasemide-M3 in the endoplasmic reticulum. hydroxylation of torasemide to torasemide-M3 in hepatocytes, no gene assigned. PMID 7891318, 9474471, 15592327, 16969365, 19442083. Closed in the default model.
- AKG [cytosol] + Na+ [extracellular] + Torasemide [extracellular] -> AKG [extracellular] + Na+ [cytosol] + Torasemide [cytosol]. uptake of torasemide into hepatocytes via OAT1, encoded by SLC22A6. PMID 15039295, 16934049, 15592327, 10919840. Closed in the default model.
- Torasemide [extracellular] -> Torasemide [cytosol]. uptake of torasemide into enterocytes via diffusion, no gene assigned. Closed in the default model.
- ATP [cytosol] + H2O [cytosol] + Losartan [cytosol] -> ADP [cytosol] + H+ [cytosol] + Pi [cytosol] + Losartan [extracellular]. efflux of losartan by P-gp from the enterocytes into lumen (EC 3.6.3.44), encoded by ABCB1. PMID 20103563.
- Losartan [extracellular] -> Losartan [cytosol]. uptake of losartan via diffusion into enterocytes, no gene assigned. PMID 10725273, 18824524. Closed in the default model.
- Losartan [cytosol] -> Losartan [endoplasmic reticulum]. LSTNitr, no gene assigned. Closed in the default model.
- UDP-glucuronate + Losartan -> UDP + Losartan-N1-glucuronide in the endoplasmic reticulum. formation of losartan-N1-glucuronide in hepatocytes (EC 2.4.1.17), encoded by UGT1A10. PMID 18378273. Closed in the default model.
- H+ + NADPH + O2 + Losartan -> H2O + NADP+ + Losartan-M1 in the endoplasmic reticulum. oxidation of losartan to Losartan-M1 in hepatocytes (EC 1.14.13.-), encoded by CYP2C9 or CYP3A4. PMID 16029066, 1352222, 18378273. Closed in the default model.
- H+ + NADPH + O2 + Losartan -> H2O + NADP+ + Losartan-M2 in the endoplasmic reticulum. oxidation of losartan to Losartan-M2 in hepatocytes (EC 1.14.13.-), encoded by CYP2C9 or CYP3A4. PMID 16029066, 1352222, 18378273. Closed in the default model.
- H+ + NADPH + O2 + Losartan -> H2O + NADP+ + Losartan-M5 in the endoplasmic reticulum. oxidation of losartan to Losartan-M5 in hepatocytes (EC 1.14.13.-), encoded by CYP2C9 or CYP3A4. PMID 16029066, 1352222, 18378273. Closed in the default model.
- UDP-glucuronate + Losartan -> UDP + Losartan-N2-glucuronide / Losartan-M7 in the endoplasmic reticulum. glucuronidation of losartan to losartan-M7/Losartan-N2-glucuronide in hepatocytes (EC 2.4.1.17), encoded by UGT2B7 or UGT2B17 or UGT1A9 or UGT1A1 or UGT1A8 or UGT1A10 or UGT1A3 or UGT1A7 or UGT1A4. PMID 16029066, 1352222, 18378273. Closed in the default model.
- Losartan-N2-glucuronide / Losartan-M7 [endoplasmic reticulum] -> Losartan-N2-glucuronide / Losartan-M7 [cytosol]. LSTNM7itr, no gene assigned. Closed in the default model.
- ATP + lovastatin-hydroxyacid form -> AMP + PPi + lovastatin lactone form in the cytosol. reconversion of open acid form to lactone form of lovastatin, no gene assigned. PMID 11560866, 7905377, 11950779. Closed in the default model.
- H2O + lovastatin lactone form -> H+ + lovastatin-hydroxyacid form in the cytosol. conversion of pro-durg lovastatin to active hydroxyacid form in hepatocytes (EC 3.1.1.2), encoded by PON3. PMID 9929499, 15772423, 1929403.
- ATP [cytosol] + H2O [cytosol] + lovastatin-hydroxyacid form [cytosol] -> ADP [cytosol] + H+ [cytosol] + Pi [cytosol] + lovastatin-hydroxyacid form [extracellular]. efflux of lovastatin acid by P-gp from the enterocytes into lumen (EC 3.6.3.44), encoded by ABCB1. PMID 20103563.
- lovastatin-hydroxyacid form [cytosol] -> lovastatin-hydroxyacid form [endoplasmic reticulum]. LVSTACIDitr, no gene assigned. Closed in the default model.
- H+ + NADPH + O2 + lovastatin-hydroxyacid form -> H2O + NADP+ + 6'-beta-hydroxy-lovastatin-acid form in the endoplasmic reticulum. hydroxylation of lovastatin-hydroxyacid form to 6-beta-hydroxy-lovastatin-acid form (EC 1.14.13.-, 1.14.14.1), encoded by CYP3A5 or CYP2C8 or CYP3A4. PMID 15998357. Closed in the default model.
- 6'-beta-hydroxy-lovastatin-acid form [endoplasmic reticulum] -> 6'-beta-hydroxy-lovastatin-acid form [cytosol]. 6HLVSTACIDitr, no gene assigned. Closed in the default model.
- H+ + NADPH + O2 + lovastatin-hydroxyacid form -> 2 H2O + NADP+ + 6'-exomethylene-lovastatin-acid form in the endoplasmic reticulum. hydroxylation of lovastatin-hydroxyacid form to 6-beta-hydroxy-lovastatin-acid form (EC 1.14.13.-, 1.14.14.1), encoded by CYP3A5 or CYP2C8 or CYP3A4. PMID 15998357. Closed in the default model.
- 6'-exomethylene-lovastatin-acid form [endoplasmic reticulum] -> 6'-exomethylene-lovastatin-acid form [cytosol]. 6MELVACIDitr, no gene assigned. Closed in the default model.
- ATP [cytosol] + H2O [cytosol] + lovastatin lactone form [cytosol] -> ADP [cytosol] + H+ [cytosol] + Pi [cytosol] + lovastatin lactone form [extracellular]. efflux of lovastatin lactone by P-gp from the enterocytes into lumen (EC 3.6.3.44), encoded by ABCB1. PMID 20103563.
- lovastatin lactone form [extracellular] <-> lovastatin lactone form [cytosol]. uptake of lovastatin by enterocytes, no gene assigned. PMID 16714062.
- lovastatin lactone form [cytosol] -> lovastatin lactone form [endoplasmic reticulum]. LVSTitr, no gene assigned. Closed in the default model.
- H+ + NADPH + O2 + lovastatin lactone form -> H2O + NADP+ + 3''-hydroxy-lovastatin lactone form in the endoplasmic reticulum. oxidation of lovastatin to 3-hydroxy-lovastatin in hepatocytes (EC 1.14.13.-, 1.14.14.1), encoded by CYP3A5 or CYP2C8 or CYP3A4. PMID 1929403, 15998357, 11029845. Closed in the default model.
- 3''-hydroxy-lovastatin lactone form [endoplasmic reticulum] -> 3''-hydroxy-lovastatin lactone form [cytosol]. 3HLVSTitr, no gene assigned. Closed in the default model.
- H+ + NADPH + O2 + lovastatin lactone form -> H2O + NADP+ + 6'-beta-hydroxy-lovastatin lactone form in the endoplasmic reticulum. oxidation of lovastatin to 6-beta-hydroxy-lovastatin in hepatocytes (EC 1.14.13.-, 1.14.14.1), encoded by CYP3A5 or CYP2C8 or CYP3A4. PMID 1929403, 15998357, 11029845. Closed in the default model.
- 6'-beta-hydroxy-lovastatin lactone form [endoplasmic reticulum] -> 6'-beta-hydroxy-lovastatin lactone form [cytosol]. 6HLVSTitr, no gene assigned. Closed in the default model.
- H+ + NADPH + O2 + lovastatin lactone form -> 2 H2O + NADP+ + 6'-exomethylene-lovastatin lactone form in the endoplasmic reticulum. oxidation of lovastatin to 6-exomethylene-lovastatin in hepatocytes (EC 1.14.13.-, 1.14.14.1), encoded by CYP3A5 or CYP2C8 or CYP3A4. PMID 1929403, 15998357, 11029845. Closed in the default model.
- 6'-exomethylene-lovastatin lactone form [endoplasmic reticulum] -> 6'-exomethylene-lovastatin lactone form [cytosol]. 6MELVSTitr, no gene assigned. Closed in the default model.
- Midazolam-glucuronide [cytosol] -> Midazolam-glucuronide [extracellular]. efflux of midazolam-glucuronide into hepatic vein, no gene assigned. PMID 18256203, 7199324. Closed in the default model.
- Midazolam [extracellular] <-> Midazolam [cytosol]. uptake of midazolam by enterocytes, no gene assigned. PMID 17498391.
- ATP [cytosol] + H2O [cytosol] + Midazolam [cytosol] -> ADP [cytosol] + H+ [cytosol] + Pi [cytosol] + Midazolam [extracellular]. efflux of midazolam by P-gp from the enterocytes into lumen (EC 3.6.3.44), encoded by ABCB1. PMID 12751631.
- Midazolam [cytosol] -> Midazolam [endoplasmic reticulum]. MDZitr, no gene assigned. Closed in the default model.
- UDP-glucuronate + Midazolam -> UDP + Midazolam-glucuronide in the endoplasmic reticulum. MDZGLChr, no gene assigned. Closed in the default model.
- Midazolam-glucuronide [endoplasmic reticulum] -> Midazolam-glucuronide [cytosol]. MDZGLCitr, no gene assigned. Closed in the default model.
- ATP [cytosol] + H2O [cytosol] + pitavastatin [cytosol] -> ADP [cytosol] + H+ [cytosol] + Pi [cytosol] + pitavastatin [extracellular]. efflux of pitavastatin by BCRP from the enterocytes into lumen, encoded by ABCG2. Closed in the default model.
- HCO3- [cytosol] + pitavastatin [extracellular] -> HCO3- [extracellular] + pitavastatin [cytosol]. uptake of pitavastatin by enterocytes, encoded by SLCO1A2 or SLCO2B1. Closed in the default model.
- pitavastatin [cytosol] -> pitavastatin [extracellular]. efflux of pitavastatin from enterocytes into portal blood, no gene assigned. PMID 17721009, 17657716, 17086094. Closed in the default model.
- pitavastatin [cytosol] -> pitavastatin [endoplasmic reticulum]. PTVSTitr, no gene assigned. Closed in the default model.
- 2 UDP-glucuronate + pitavastatin -> 2 UDP + pitavastatin-glucuronide in the endoplasmic reticulum. glucuronidation of pitavastatin in hepatocytes (EC 2.4.1.17), encoded by UGT1A6 or UGT2B7 or UGT1A1 or UGT1A3 or UGT1A4. PMID 12519692, 15801541, 11950779. Closed in the default model.
- pitavastatin-glucuronide -> 2 glucuronate + pitavastatin-lactone in the endoplasmic reticulum. spontaneous conversion of glucuronide to lactone form of pitavastatin in hepatocytes, no gene assigned. PMID 12519692, 15801541, 11950779. Closed in the default model.
- 2 H2O + pitavastatin-lactone -> 2 H+ + pitavastatin in the endoplasmic reticulum. hydrolysis of latone to free acid form of pitavastatin in hepatocytes (EC 3.1.1.2), encoded by PON3. PMID 12519692, 15801541, 11950779. Closed in the default model.
- H+ + NADPH + 2 O2 + pitavastatin -> H2O2 + NADP+ + pitavastatin-M13 in the endoplasmic reticulum. oxidation of pitavastatin to pitavastatin-M13 in hepatocytes (EC 1.14.13.-, 1.14.14.1), encoded by CYP2C9 or CYP2C8. PMID 12519692, 10077432. Closed in the default model.
- pitavastatin-M13 [endoplasmic reticulum] -> pitavastatin-M13 [cytosol]. PTVSTM13itr, no gene assigned. Closed in the default model.
- pitavastatin-M13 [cytosol] -> pitavastatin-M13 [extracellular]. PTVSTM13te, no gene assigned. Closed in the default model.
- O2 + pitavastatin -> 2 H2O + pitavastatin-M3 in the endoplasmic reticulum. oxidation of pitavastatin to pitavastatin-M3 in hepatocytes (EC 1.14.13.-), encoded by CYP3A4. PMID 12519692, 10077432. Closed in the default model.
- pitavastatin-lactone [endoplasmic reticulum] -> pitavastatin-lactone [cytosol]. PTVSTLACitr, no gene assigned. Closed in the default model.
- pitavastatin-lactone [cytosol] -> pitavastatin-lactone [extracellular]. exit of pravastatin-lactone into hepatic vein, no gene assigned. PMID 12519692, 22356292. Closed in the default model.
- Tacrolimus [extracellular] <-> Tacrolimus [cytosol]. uptake of tacrolimus by enterocytes, no gene assigned. PMID 12676880.
- ATP [cytosol] + H2O [cytosol] + Tacrolimus [cytosol] -> ADP [cytosol] + H+ [cytosol] + Pi [cytosol] + Tacrolimus [extracellular]. efflux of tacrolimus into intestinal lumen by P-gp, encoded by ABCB1.
- Tacrolimus [cytosol] -> Tacrolimus [endoplasmic reticulum]. TACRitr, no gene assigned. Closed in the default model.

Subsystem: Drug metabolism